8-amino-7-oxononanoate biosynthesis IV in an organism or community that the file does not name
Subsystem of GCA_001314995.1 (dienerlab/2026_strain_course), a genome-scale metabolic model of an organism or community that the file does not name. It holds 59 reactions and 9 genes.

1. 6-Carboxyhexanoyl-CoA:L-alanine C-carboxyhexanoyltransferase (decarboxylating) (rxn02297_c0), EC 2.3.1.47
   H+ + L-Alanine + Pimeloyl-CoA -> CO2 + CoA + 8-Amino-7-oxononanoate  (cytosol)
   Genes: CP012938_1_1379 or CP012938_1_1460 or CP012938_1_767
   KEGG R03210; MetaNetX MNXR95854

2. Dodecanoyl-[acyl-carrier protein]:malonyl-CoA C-acyltransferase(decarboxylating, oxoacyl- and enoyl-reducing) (rxn05324_c0), EC 2.3.1.85, 2.3.1.86
   H+ + NADH + (2E)-Dodecenoyl-[acp] -> NAD + Dodecanoyl-ACP  (cytosol)
   Genes: CP012938_1_1616 or CP012938_1_2779 or CP012938_1_3602 or CP012938_1_3805
   KEGG R04724; MetaNetX MNXR109080

3. (3R)-3-Hydroxybutanoyl-[acyl-carrier-protein] hydro-lyase (rxn05329_c0), EC 4.2.1.59
   (R)-3-Hydroxybutanoyl-[acyl-carrier protein] -> H2O + But-2-enoyl-[acyl-carrier protein]  (cytosol)
   Genes: CP012938_1_4413
   KEGG R04428; MetaNetX MNXR94886

4. Butyryl-[acyl-carrier protein]:malonyl-CoA C-acyltransferase(decarboxylating, oxoacyl- and enoyl-reducing) (rxn05322_c0), EC 2.3.1.85, 2.3.1.86
   H+ + NADH + But-2-enoyl-[acyl-carrier protein] -> NAD + Butyryl-ACP  (cytosol)
   Genes: CP012938_1_1616 or CP012938_1_2779 or CP012938_1_3602 or CP012938_1_3805
   KEGG R04429; MetaNetX MNXR108883

5. 3-hydroxyacyl-[acyl-carrier-protein] dehydratase (n-C4:0) (rxn07981_c0), EC 4.2.1.59
   (R)-3-Hydroxyacyl-[acyl-carrier protein] <-> H2O + But-2-enoyl-[acyl-carrier protein]  (cytosol)
   Genes: CP012938_1_4413

6. (3R)-3-Hydroxybutanoyl-[acyl-carrier-protein] hydro-lyase (rxn05330_c0), EC 2.3.1.85, 2.3.1.86
   D-3-Hydroxyhexanoyl-[acp] <-> H2O + (2E)-Hexenoyl-[acp]  (cytosol)
   Genes: CP012938_1_2779 or CP012938_1_3602 or CP012938_1_3805 or CP012938_1_4413
   KEGG R04954; MetaNetX MNXR94887

7. Hexanoyl-[acyl-carrier protein]:malonyl-CoA C-acyltransferase(decarboxylating, oxoacyl- and enoyl-reducing) (rxn05326_c0), EC 2.3.1.85, 2.3.1.86
   H+ + NADH + (2E)-Hexenoyl-[acp] -> NAD + Hexanoyl-ACP  (cytosol)
   Genes: CP012938_1_1616 or CP012938_1_2779 or CP012938_1_3602 or CP012938_1_3805
   KEGG R04955; MetaNetX MNXR109246

8. (3R)-3-Hydroxypalmitoyl-[acyl-carrier-protein] hydro-lyase (rxn05332_c0), EC 2.3.1.85, 2.3.1.86
   R-3-hydroxypalmitoyl-acyl-carrierprotein- <-> H2O + (2E)-Hexadecenoyl-[acp]  (cytosol)
   Genes: CP012938_1_2779 or CP012938_1_3602 or CP012938_1_3805 or CP012938_1_4413
   KEGG R04544; MetaNetX MNXR94881

9. Hexadecanoyl-[acyl-carrier protein]:malonyl-CoA C-acyltransferase(decarboxylating, oxoacyl- and enoyl-reducing) (rxn05328_c0), EC 2.3.1.85, 2.3.1.86
   H+ + NADH + (2E)-Hexadecenoyl-[acp] -> NAD + hexadecanoyl-acp  (cytosol)
   Genes: CP012938_1_1616 or CP012938_1_2779 or CP012938_1_3602 or CP012938_1_3805
   KEGG R04969; MetaNetX MNXR109258

10. trans hexadecenoyl-[acp] reductase (rxn08392_c0), EC 1.3.1.9
   H+ + NADH + (2E)-Hexadecenoyl-[acp] -> NAD + Palmitoyl-ACP  (cytosol)
   Genes: CP012938_1_1616

11. (3R)-3-Hydroxybutanoyl-[acyl-carrier-protein] hydro-lyase (rxn05334_c0), EC 2.3.1.85, 2.3.1.86
   (R)-3-Hydroxyoctanoyl-[acyl-carrier protein] -> H2O + (2E)-Octenoyl-[acp]  (cytosol)
   Genes: CP012938_1_2779 or CP012938_1_3602 or CP012938_1_3805 or CP012938_1_4413
   KEGG R04537; MetaNetX MNXR94888

12. Octanoyl-[acyl-carrier protein]:malonyl-CoA C-acyltransferase(decarboxylating, oxoacyl- and enoyl-reducing) (rxn05325_c0), EC 2.3.1.85, 2.3.1.86
   H+ + NADH + (2E)-Octenoyl-[acp] -> NAD + Octanoyl-ACP  (cytosol)
   Genes: CP012938_1_1616 or CP012938_1_2779 or CP012938_1_3602 or CP012938_1_3805
   KEGG R04958; MetaNetX MNXR109249

13. (3R)-3-Hydroxypalmitoyl-[acyl-carrier-protein] hydro-lyase (rxn05335_c0), EC 2.3.1.85, 2.3.1.86
   HMA <-> H2O + (2E)-Tetradecenoyl-[acp]  (cytosol)
   Genes: CP012938_1_2779 or CP012938_1_3602 or CP012938_1_3805 or CP012938_1_4413
   KEGG R04568; MetaNetX MNXR94879

14. Tetradecanoyl-[acyl-carrier protein]:malonyl-CoA C-acyltransferase(decarboxylating, oxoacyl- and enoyl-reducing) (rxn05323_c0), EC 2.3.1.85, 2.3.1.86
   H+ + NADH + (2E)-Tetradecenoyl-[acp] -> NAD + Myristoyl-ACP  (cytosol)
   Genes: CP012938_1_1616 or CP012938_1_2779 or CP012938_1_3602 or CP012938_1_3805
   KEGG R04966; MetaNetX MNXR109255

15. (3R)-3-Hydroxypalmitoyl-[acyl-carrier-protein]:NADP+ oxidoreductase (rxn05336_c0), EC 2.3.1.85, 2.3.1.86
   NADP + R-3-hydroxypalmitoyl-acyl-carrierprotein- <-> H+ + NADPH + 3-oxohexadecanoyl-acp  (cytosol)
   Genes: CP012938_1_2779 or CP012938_1_3602 or CP012938_1_3805 or CP012938_1_4009
   KEGG R04543; MetaNetX MNXR94946

16. (3R)-3-Hydroxyhexanoyl-[acyl-carrier-protein]:NADP+ oxidoreductase (rxn05337_c0), EC 2.3.1.85, 2.3.1.86
   NADP + D-3-Hydroxyhexanoyl-[acp] <-> H+ + NADPH + 3-Oxohexanoyl-[acp]  (cytosol)
   Genes: CP012938_1_2779 or CP012938_1_3602 or CP012938_1_3805 or CP012938_1_4009
   KEGG R04953; MetaNetX MNXR94952

17. (3R)-3-Hydroxydecanoyl-[acyl-carrier-protein]:NADP+ oxidoreductase (rxn05338_c0), EC 2.3.1.85, 2.3.1.86
   H+ + NADPH + 3-oxodecanoyl-acp -> NADP + (R)-3-Hydroxydecanoyl-[acyl-carrier protein]  (cytosol)
   Genes: CP012938_1_2779 or CP012938_1_3602 or CP012938_1_3805 or CP012938_1_4009
   KEGG R04534; MetaNetX MNXR94941

18. (3R)-3-Hydroxybutanoyl-[acyl-carrier-protein] hydro-lyase (rxn05333_c0), EC 2.3.1.85, 2.3.1.86
   (R)-3-Hydroxydecanoyl-[acyl-carrier protein] <-> H2O + (2E)-Decenoyl-[acp]  (cytosol)
   Genes: CP012938_1_2779 or CP012938_1_3602 or CP012938_1_3805 or CP012938_1_4413
   KEGG R04535; MetaNetX MNXR94876

19. Decanoyl-[acyl-carrier protein]:malonyl-CoA C-acyltransferase(decarboxylating, oxoacyl- and enoyl-reducing) (rxn05327_c0), EC 2.3.1.85, 2.3.1.86
   H+ + NADH + (2E)-Decenoyl-[acp] -> NAD + Decanoyl-ACP  (cytosol)
   Genes: CP012938_1_1616 or CP012938_1_2779 or CP012938_1_3602 or CP012938_1_3805
   KEGG R04961; MetaNetX MNXR109252

20. (3R)-3-Hydroxybutanoyl-[acyl-carrier protein]:NADP+ oxidoreductase (rxn05339_c0), EC 2.3.1.85, 2.3.1.86
   NADP + (R)-3-Hydroxybutanoyl-[acyl-carrier protein] <-> H+ + NADPH + Acetoacetyl-ACP  (cytosol)
   Genes: CP012938_1_2779 or CP012938_1_3602 or CP012938_1_3805 or CP012938_1_4009
   KEGG R04533; MetaNetX MNXR94951

21. (3R)-3-Hydroxydodecanoyl-[acyl-carrier-protein]:NADP+ oxidoreductase (rxn05340_c0), EC 2.3.1.85, 2.3.1.86
   NADP + D-3-Hydroxydodecanoyl-[acp] <-> H+ + NADPH + 3-oxododecanoyl-acp  (cytosol)
   Genes: CP012938_1_2779 or CP012938_1_3602 or CP012938_1_3805 or CP012938_1_4009
   KEGG R04964; MetaNetX MNXR94942

22. (3R)-3-Hydroxyoctanoyl-[acyl-carrier-protein]:NADP+ oxidoreductase (rxn05341_c0), EC 2.3.1.85, 2.3.1.86
   NADP + (R)-3-Hydroxyoctanoyl-[acyl-carrier protein] <-> H+ + NADPH + 3-oxooctanoyl-acp  (cytosol)
   Genes: CP012938_1_2779 or CP012938_1_3602 or CP012938_1_3805 or CP012938_1_4009
   KEGG R04536; MetaNetX MNXR94953

23. (3R)-3-Hydroxytetradecanoyl-[acyl-carrier-protein]:NADP+ oxidoreductase (rxn05342_c0), EC 2.3.1.85, 2.3.1.86
   NADP + HMA <-> H+ + NADPH + 3-oxotetradecanoyl-acp  (cytosol)
   Genes: CP012938_1_2779 or CP012938_1_3602 or CP012938_1_3805 or CP012938_1_4009
   KEGG R04566; MetaNetX MNXR94944

24. 4-methyl-3-oxo-hexanoyl-ACP:NADP+ oxidoreductase (rxn05360_c0), EC 1.1.1.100
   H+ + NADPH + 4-methyl-3-oxo-hexanoyl-ACP <-> NADP + 4-methyl-3-hydroxy-hexanoyl-ACP  (cytosol)
   Genes: CP012938_1_4009

25. 6-methyl-3-oxo-octanoyl-ACP:NADP+ oxidoreductase (rxn05364_c0), EC 1.1.1.100
   H+ + NADPH + 6-methyl-3-oxo-octanoyl-ACP <-> NADP + 6-methyl-3-hydroxy-octanoyl-ACP  (cytosol)
   Genes: CP012938_1_4009

26. 8-methyl-3-oxo-decanoyl-ACP:NADP+ oxidoreductase (rxn05368_c0), EC 1.1.1.100
   H+ + NADPH + 8-methyl-3-oxo-decanoyl-ACP <-> NADP + 8-methyl-3-hydroxy-decanoyl-ACP  (cytosol)
   Genes: CP012938_1_4009

27. 10-methyl-3-oxo-dodecanoyl-ACP:NADP+ oxidoreductase (rxn05372_c0), EC 1.1.1.100
   H+ + NADPH + 10-methyl-3-oxo-dodecanoyl-ACP <-> NADP + 10-methyl-3-hydroxy-dodecanoyl-ACP  (cytosol)
   Genes: CP012938_1_4009

28. 12-methyl-3-oxo-tetra-decanoyl-ACP:NADP+ oxidoreductase (rxn05376_c0), EC 1.1.1.100
   H+ + NADPH + 12-methyl-3-oxo-tetra-decanoyl-ACP <-> NADP + 12-methyl-3-hydroxy-tetra-decanoyl-ACP  (cytosol)
   Genes: CP012938_1_4009

29. 14-methyl-3-oxo-hexa-decanoyl-ACP:NADP+ oxidoreductase (rxn05380_c0), EC 1.1.1.100
   H+ + NADPH + 14-methyl-3-oxo-hexa-decanoyl-ACP <-> NADP + 14-methyl-3-hydroxy-hexa-decanoyl-ACP  (cytosol)
   Genes: CP012938_1_4009

30. 5-methyl-3-oxo-hexanoyl-ACP:NADP+ oxidoreductase (rxn05385_c0), EC 1.1.1.100
   H+ + NADPH + 5-methyl-3-oxo-hexanoyl-ACP <-> NADP + 5-methyl-3-hydroxy-hexanoyl-ACP  (cytosol)
   Genes: CP012938_1_4009

31. 7-methyl-3-oxo-octanoyl-ACP:NADP+ oxidoreductase (rxn05389_c0), EC 1.1.1.100
   H+ + NADPH + 7-methyl-3-oxo-octanoyl-ACP <-> NADP + 7-methyl-3-hydroxy-octanoyl-ACP  (cytosol)
   Genes: CP012938_1_4009

32. 9-methyl-3-oxo-decanoyl-ACP:NADP+ oxidoreductase (rxn05393_c0), EC 1.1.1.100
   H+ + NADPH + 9-methyl-3-oxo-decanoyl-ACP <-> NADP + 9-methyl-3-hydroxy-decanoyl-ACP  (cytosol)
   Genes: CP012938_1_4009

33. 11-methyl-3-oxo-dodecanoyl-ACP:NADP+ oxidoreductase (rxn05397_c0), EC 1.1.1.100
   H+ + NADPH + 11-methyl-3-oxo-dodecanoyl-ACP <-> NADP + 11-methyl-3-hydroxy-dodecanoyl-ACP  (cytosol)
   Genes: CP012938_1_4009

34. 13-methyl-3-oxo-tetra-decanoyl-ACP:NADP+ oxidoreductase (rxn05401_c0), EC 1.1.1.100
   H+ + NADPH + 13-methyl-3-oxo-tetra-decanoyl-ACP <-> NADP + 13-methyl-3-hydroxy-tetra-decanoyl-ACP  (cytosol)
   Genes: CP012938_1_4009

35. 15-methyl-3-oxo-hexa-decanoyl-ACP:NADP+ oxidoreductase (rxn05405_c0), EC 1.1.1.100
   H+ + NADPH + 15-methyl-3-oxo-hexa-decanoyl-ACP <-> NADP + 15-methyl-3-hydroxy-hexa-decanoyl-ACP  (cytosol)
   Genes: CP012938_1_4009

36. 4-methyl-3-oxo-pentanoyl-ACP:NADP+ oxidoreductase (rxn05410_c0), EC 1.1.1.100
   H+ + NADPH + 4-methyl-3-oxo-pentanoyl-ACP <-> NADP + 4-methyl-3-hydroxy-pentanoyl-ACP  (cytosol)
   Genes: CP012938_1_4009

37. 6-methyl-3-oxo-heptanoyl-ACP:NADP+ oxidoreductase (rxn05414_c0), EC 1.1.1.100
   H+ + NADPH + 6-methyl-3-oxo-heptanoyl-ACP <-> NADP + 6-methyl-3-hydroxy-heptanoyl-ACP  (cytosol)
   Genes: CP012938_1_4009

38. 8-methyl-3-oxo-nonanoyl-ACP:NADP+ oxidoreductase (rxn05418_c0), EC 1.1.1.100
   H+ + NADPH + 8-methyl-3-oxo-nonanoyl-ACP <-> NADP + 8-methyl-3-hydroxy-nonanoyl-ACP  (cytosol)
   Genes: CP012938_1_4009

39. 10-methyl-3-oxo-undecanoyl-ACP:NADP+ oxidoreductase (rxn05422_c0), EC 1.1.1.100
   H+ + NADPH + 10-methyl-3-oxo-undecanoyl-ACP <-> NADP + 10-methyl-3-hydroxy-undecanoyl-ACP  (cytosol)
   Genes: CP012938_1_4009

40. 12-methyl-3-oxo-tridecanoyl-ACP:NADP+ oxidoreductase (rxn05426_c0), EC 1.1.1.100
   H+ + NADPH + 12-methyl-3-oxo-tridecanoyl-ACP <-> NADP + 12-methyl-3-hydroxy-tridecanoyl-ACP  (cytosol)
   Genes: CP012938_1_4009

41. 14-methyl-3-oxo-pentadecanoyl-ACP:NADP+ oxidoreductase (rxn05430_c0), EC 1.1.1.100
   H+ + NADPH + 14-methyl-3-oxo-pentadecanoyl-ACP <-> NADP + 14-methyl-3-hydroxy-pentadecanoyl-ACP  (cytosol)
   Genes: CP012938_1_4009

42. 3-Hydroxyoctodecanoyl-ACP:NADP+ oxidoreductase (rxn05461_c0), EC 1.1.1.100
   H+ + NADPH + 3-Oxooctodecanoyl-ACP <-> NADP + 3-Hydroxyoctodecanoyl-ACP  (cytosol)
   Genes: CP012938_1_4009

43. acyl-[acyl-carrier-protein]:NAD+ oxidoreductase (rxn05994_c0), EC 1.3.1.9
   H+ + NADH + trans-2,3-Dehydroacyl-[acyl-carrier protein] -> NAD + Acyl-[acyl-carrier protein]  (cytosol)
   Genes: CP012938_1_1616
   KEGG R01403; MetaNetX MNXR106970

44. (3R)-3-Hydroxypalmitoyl-[acyl-carrier protein] hydro-lyase (rxn06698_c0), EC 4.2.1.59
   R-3-hydroxypalmitoyl-acyl-carrierprotein- <-> H2O + 2-Hexadecenoyl-[acyl-carrier protein]  (cytosol)
   Genes: CP012938_1_4413

45. rxn07579 (rxn07579_c0), EC 1.3.1.9
   H+ + NADH + (2E)-Octadecenoyl-[acp] -> NAD + Stearoyl-[acyl-carrier protein]  (cytosol)
   Genes: CP012938_1_1616
   KEGG R07765; MetaNetX MNXR111353

46. 3-oxoacyl-[acyl-carrier-protein] reductase (n-C12:1) (rxn07987_c0), EC 1.1.1.100
   H+ + NADPH + 3-oxo-cis-dodec-5-enoyl-[acyl-carrier protein] <-> NADP + (R)-3-hydroxy-cis-dodec-5-enoyl-[acyl-carrier protein]  (cytosol)
   Genes: CP012938_1_4009

47. 3-hydroxyacyl-[acyl-carrier-protein] dehydratase (n-C12:1) (rxn07976_c0), EC 4.2.1.59
   (R)-3-hydroxy-cis-dodec-5-enoyl-[acyl-carrier protein] -> H2O + trans-3-cis-5-dodecenoyl-[acyl-carrier protein]  (cytosol)
   Genes: CP012938_1_4413

48. enoyl-[acyl-carrier-protein] reductase (NADH) (n-C12:1) (rxn08386_c0), EC 1.3.1.9
   H+ + NADH + trans-3-cis-5-dodecenoyl-[acyl-carrier protein] <-> NAD + cis-dodec-5-enoyl-[acyl-carrier protein]  (cytosol)
   Genes: CP012938_1_1616

49. 3-oxoacyl-[acyl-carrier-protein] reductase (n-C14:1) (rxn07989_c0), EC 1.1.1.100
   H+ + NADPH + 3-oxo-cis-myristol-7-eoyl-[acyl-carrier protein] <-> NADP + (R)-3-hydroxy-cis-myristol-7-eoyl-[acyl-carrier protein]  (cytosol)
   Genes: CP012938_1_4009

50. 3-hydroxyacyl-[acyl-carrier-protein] dehydratase (n-C14:1) (rxn07977_c0), EC 4.2.1.59
   (R)-3-hydroxy-cis-myristol-7-eoyl-[acyl-carrier protein] -> H2O + trans-3-cis-7-myristoleoyl-[acyl-carrier protein]  (cytosol)
   Genes: CP012938_1_4413

51. enoyl-[acyl-carrier-protein] reductase (NADH) (n-C14:1) (rxn08390_c0), EC 1.3.1.9
   H+ + NADH + trans-3-cis-7-myristoleoyl-[acyl-carrier protein] <-> NAD + Tetradecenoyl-ACP  (cytosol)
   Genes: CP012938_1_1616

52. 3-oxoacyl-[acyl-carrier-protein] reductase (n-C16:1) (rxn07991_c0), EC 1.1.1.100
   H+ + NADPH + 3-oxo-cis-palm-9-eoyl-[acyl-carrier protein] <-> NADP + (R)-3-hydroxy-cis-palm-9-eoyl-[acyl-carrier protein]  (cytosol)
   Genes: CP012938_1_4009

53. 3-hydroxyacyl-[acyl-carrier-protein] dehydratase (n-C16:1) (rxn07978_c0), EC 4.2.1.59
   (R)-3-hydroxy-cis-palm-9-eoyl-[acyl-carrier protein] -> H2O + trans-3-cis-9-palmitoleoyl-[acyl-carrier protein]  (cytosol)
   Genes: CP012938_1_4413

54. enoyl-[acyl-carrier-protein] reductase (NADH) (n-C16:1) (rxn08394_c0), EC 1.3.1.9
   H+ + NADH + trans-3-cis-9-palmitoleoyl-[acyl-carrier protein] <-> NAD + Hexadecenoyl-ACP  (cytosol)
   Genes: CP012938_1_1616

55. 3-oxoacyl-[acyl-carrier-protein] reductase (n-C18:0) (rxn07992_c0), EC 1.1.1.100
   H+ + NADPH + 3-Oxooctadecanoyl-[acyl-carrier protein] <-> NADP + R-3-Hydroxyoctadecanoyl-acyl-carrierprotein-  (cytosol)
   Genes: CP012938_1_4009

56. 3-hydroxyacyl-[acyl-carrier-protein] dehydratase (n-C18:0) (rxn07979_c0), EC 4.2.1.59
   R-3-Hydroxyoctadecanoyl-acyl-carrierprotein- -> H2O + trans-octadec-2-enoyl-[acyl-carrier protein]  (cytosol)
   Genes: CP012938_1_4413
   KEGG R07764; MetaNetX MNXR94883

57. 3-oxoacyl-[acyl-carrier-protein] reductase (n-C18:1) (rxn07993_c0), EC 1.1.1.100
   H+ + NADPH + 3-oxo-cis-vacc-11-enoyl-[acyl-carrier protein] <-> NADP + (R)-3-hydroxy-cis-vacc-11-enoyl-[acyl-carrier protein]  (cytosol)
   Genes: CP012938_1_4009

58. 3-hydroxyacyl-[acyl-carrier-protein] dehydratase (n-C18:1) (rxn07980_c0), EC 4.2.1.59
   (R)-3-hydroxy-cis-vacc-11-enoyl-[acyl-carrier protein] -> H2O + trans-3-cis-11-vacceoyl-[acyl-carrier protein]  (cytosol)
   Genes: CP012938_1_4413

59. enoyl-[acyl-carrier-protein] reductase (NADH) (n-C18:1) (rxn08398_c0), EC 1.3.1.9
   H+ + NADH + trans-3-cis-11-vacceoyl-[acyl-carrier protein] <-> NAD + Octadecenoyl-ACP  (cytosol)
   Genes: CP012938_1_1616

Genes: CP012938_1_1379, CP012938_1_1460, CP012938_1_767, CP012938_1_1616, CP012938_1_2779, CP012938_1_3602, CP012938_1_3805, CP012938_1_4413, CP012938_1_4009